1261059.4 (emmamglass/Gardnerella_Pangenome): Phenylalanine metabolism
Organism: Gardnerella pickettii JCP7659
6 reactions and 7 genes.
The model file names no subsystems; reactions are grouped by the subsystem or pathway that their identifiers have in BiGG, VMH, KEGG or MetaCyc, so a group may be only a fragment of its pathway.
The model names genes by KEGG entries, such as gvg:HMPREF0421_21299. These are probably homologs, not this organism's own genes.

1. Phenylalanine Transaminase (rxn38254_c), EC 2.6.1.1, 2.6.1.5, 2.6.1.57
   L-Glutamate + Phenylpyruvate <-> 2-Oxoglutarate + L-Phenylalanine  (cytosol)
   Genes: gvg:HMPREF0421_21299

2. Phenylpyruvate keto-enol-isomerase (rxn01004_c), EC 5.3.2.1
   Phenylpyruvate <-> enol-Phenylpyruvate  (cytosol)
   Genes: nop:Nos7524_1812

3. 2-phenylacetamide amidohydrolase (rxn32389_c), EC 3.5.1.4
   2-Phenylacetamide + H2O + H+ <-> NH3 + PACT  (cytosol)
   Genes: lagg:B0E33_10030

4. Phenylacetate-Coa Ligase (rxn30045_c), EC 6.2.1.30
   PACT + ATP + CoA -> Phenylacetyl-CoA + PPi + AMP + 2 H+  (cytosol)
   Genes: dwd:DSCW_47150 or dba:Dbac_1405

5. N-Benzoylglycine amidohydrolase (rxn01037_c), EC 3.5.1.32
   Hippurate + H2O <-> Glycine + Benzoate  (cytosol)
   Genes: bpsl:WS57_11065

6. Acetaldehyde Dehydrogenase (Acetylating) (rxn32711_c), EC 1.2.1.10
   NAD + CoA + Acetaldehyde <-> NADH + Acetyl-CoA + H+  (cytosol)
   Genes: gvh:HMPREF9231_0240

Genes: dwd:DSCW_47150, dba:Dbac_1405, gvg:HMPREF0421_21299, nop:Nos7524_1812, lagg:B0E33_10030, bpsl:WS57_11065, gvh:HMPREF9231_0240